Pathway: Bacterial secretion system - Erwinia pyrifoliae Ep1/96
KEGG pathway epy03070
Organism: Erwinia pyrifoliae Ep1/96 (Prokaryotes > Bacteria > Enterobacteria > Erwinia)
Derived from the reference map by orthology, which does not show that the pathway is active here.
Class: Environmental Information Processing > Membrane transport

Gram-negative bacteria secrete a wide range of proteins whose functions include biogenesis of organelles, such as pilli and flagella, nutrient acquisition, virulence, and efflux of drugs and other toxins. Six distinct secretion systems have been shown to mediate protein export through the inner and outer membranes of Gram-negative bacteria. These pathways are highly conserved throughout the Gram-negative bacterial species. In Gram-positive bacteria, secreted proteins are commonly translocated across the single membrane by the Sec pathway or the two-arginine (Tat) pathway.

Genes:
- outC (EpC_07700): general secretion pathway protein C [K02452]
- outD (EpC_07690): general secretion pathway protein D [K02453]
- outE (EpC_07680): General secretion pathway protein E (Type II traffic warden ATPase) (Cholera toxin secretion protein EpsE) [K02454; EC 7.4.2.8]
- outF (EpC_07670): general secretion pathway protein F [K02455]
- outG (EpC_07660): general secretion pathway protein G [K02456]
- outH (EpC_07650): general secretion pathway protein H [K02457]
- outI (EpC_07640): general secretion pathway protein I [K02458]
- outJ (EpC_07630): general secretion pathway protein J [K02459]
- outK (EpC_07620): general secretion pathway protein K [K02460]
- outL (EpC_07610): general secretion pathway protein L [K02461]
- outO (EpC_07590): Type IV-A prepilin peptidase PilD [K02464; EC 3.4.23.43, 2.1.1.-]
- outS (EpC_07580): general secretion pathway protein S [K02465]
- secA (EpC_07520): Protein translocase subunit SecA [K03070; EC 7.4.2.8]
- secB (EpC_01010): preprotein translocase subunit SecB [K03071]
- secD (EpC_26520): preprotein translocase subunit SecD [K03072]
- secE (EpC_02420): preprotein translocase subunit SecE [K03073]
- secF (EpC_26510): preprotein translocase subunit SecF [K03074]
- secG (EpC_03580): preprotein translocase subunit SecG [K03075]
- secY (EpC_33540): preprotein translocase subunit SecY [K03076]
- ffh (EpC_27840): Signal recognition particle protein (Fifty-four homolog) [K03106; EC 3.6.5.4]
- ftsY (EpC_34880): fused signal recognition particle receptor [K03110]
- tatA (EpC_02250): sec-independent protein translocase protein TatA [K03116]
- tatB (EpC_02260): sec-independent protein translocase protein TatB [K03117]
- tatC (EpC_02270): sec-independent protein translocase protein TatC [K03118]
- yajC (EpC_26530): preprotein translocase subunit YajC [K03210]
- oxaA (EpC_36730): YidC/Oxa1 family membrane protein insertase [K03217]
- hrcC (EpC_30740): type III secretion protein C [K03219]
- prgI (EpC_19990): type III secretion protein F [K03221]
- hrcJ (EpC_30790): type III secretion protein J [K03222]
- hrpE (EpC_30770): type III secretion protein L [K03223]
- hrcN (EpC_30890): hrp/hrc Type III secretion system-Hrp/hrc secretion/translocation pathway-hrcN protein [K03224; EC 7.4.2.8]
- spaO (EpC_19890): type III secretion protein Q [K03225]
- hrcQ (EpC_30920): type III secretion protein Q [K03225]
- hrcR (EpC_30930): type III secretion protein R [K03226]
- hrcS (EpC_30940): type III secretion protein S [K03227]
- hrcT (EpC_30950): type III secretion protein T [K03228]
- hrcU (EpC_30960): type III secretion protein U [K03229]
- invA (EpC_19940): type III secretion protein V [K03230]
- hrpI (EpC_30870): type III secretion protein V [K03230]
- tatE (EpC_24950): sec-independent protein translocase protein TatE [K03425]
- hrpO (EpC_30900): type III secretion protein O [K04056]
- hrpJ (EpC_30860): type III secretion protein W [K04058]
- vasF (EpC_06170): type VI secretion system protein ImpK [K11892]
- vasF (EpC_19520): type VI secretion system protein ImpK [K11892]
- vgrG1 (EpC_06400): type VI secretion system secreted protein VgrG [K11904]
- vgrG2 (EpC_06440): type VI secretion system secreted protein VgrG [K11904]
- EpC_06150: type VI secretion system protein VasD [K11906]
- EpC_06380: type VI secretion system protein VasG [K11907]
- tolC (EpC_04360): outer membrane protein [K12340]
- secM (EpC_07510): secretion monitor [K13301]
